Cardiolipin Biosynthesis CL(i-12:0/i-15:0/19:0/25:0) (SMP0401337)

Organism: Homo sapiens
Category: Metabolite Pathway / Metabolic

Summary
Cardiolipin (CL) is an important component of the inner mitochondrial membrane where it constitutes about 20% of the total lipid composition. It is essential for the optimal function of numerous enzymes that are involved in mitochondrial energy metabolism (Wikipedia). Cardiolipin biosynthesis occurs mainly in the mitochondria, but there also exists an alternative synthesis route for CDP-diacylglycerol that takes place in the endoplasmic reticulum. This second route may supplement this pathway. All membrane-localized enzymes are coloured dark green in the image. First, dihydroxyacetone phosphate (or glycerone phosphate) from glycolysis is used by the cytosolic enzyme glycerol-3-phosphate dehydrogenase [NAD(+)] to synthesize sn-glycerol 3-phosphate. Second, the mitochondrial outer membrane enzyme glycerol-3-phosphate acyltransferase esterifies an acyl-group to the sn-1 position of sn-glycerol 3-phosphate to form 1-acyl-sn-glycerol 3-phosphate (lysophosphatidic acid or LPA). Third, the enzyme 1-acyl-sn-glycerol-3-phosphate acyltransferase converts LPA into phosphatidic acid (PA or 1,2-diacyl-sn-glycerol 3-phosphate) by esterifying an acyl-group to the sn-2 position of the glycerol backbone. PA is then transferred to the inner mitochondrial membrane to continue cardiolipin synthesis. Fourth, magnesium-dependent phosphatidate cytidylyltransferase catalyzes the conversion of PA into CDP-diacylglycerol. Fifth, CDP-diacylglycerol--glycerol-3-phosphate 3-phosphatidyltransferase synthesizes phosphatidylglycerophosphate (PGP). Sixth, phosphatidylglycerophosphatase and protein-tyrosine phosphatase dephosphorylates PGP to form phosphatidylglycerol (PG). Last, cardiolipin synthase catalyzes the synthesis of cardiolipin by transferring a phosphatidyl group from a second CDP-diacylglycerol to PG. It requires a divalent metal cation cofactor.

Proteins
Glycerol-3-phosphate dehydrogenase [NAD(+)], cytoplasmic (GPD1, P21695); 1-Acyl-sn-glycerol-3-phosphate acyltransferase epsilon (AGPAT5, Q9NUQ2); Phosphatidate cytidylyltransferase 2 (CDS2, O95674); CDP-diacylglycerol--glycerol-3-phosphate 3-phosphatidyltransferase, mitochondrial (PGS1, Q32NB8); Phosphatidylglycerophosphatase and protein-tyrosine phosphatase 1 (PTPMT1, Q8WUK0); Cardiolipin synthase (CRLS1, Q9UJA2); Glycerol-3-phosphate acyltransferase

Genes in the diagram
GPAM

Metabolites
CDP-DG(i-12:0/i-15:0); Coenzyme A; Cytidine monophosphate; Cytidine triphosphate; Dihydroxyacetone phosphate; Glycerol 3-phosphate; Hydrogen Ion; Isododecanoyl-CoA; Isopentadecanoyl-CoA; LysoPA(i-12:0/0:0); NAD; NADH; PA(i-12:0/i-15:0); PG(16:0/16:0); PGP(i-12:0/i-15:0); Phosphate; Pyrophosphate; Water

Reactions among these elements
1. Dihydroxyacetone phosphate + NADH => Glycerol 3-phosphate + NAD; enzyme: Glycerol-3-phosphate dehydrogenase [NAD(+)], cytoplasmic (GPD1)
2. Isododecanoyl-CoA + Glycerol 3-phosphate => Coenzyme A + LysoPA(i-12:0/0:0); enzyme: Glycerol-3-phosphate acyltransferase (GPAM)
3. LysoPA(i-12:0/0:0) + Isopentadecanoyl-CoA => PA(i-12:0/i-15:0) + Coenzyme A; enzyme: 1-Acyl-sn-glycerol-3-phosphate acyltransferase epsilon (AGPAT5)
4. Cytidine triphosphate + PA(i-12:0/i-15:0) => Pyrophosphate + CDP-DG(i-12:0/i-15:0); enzyme: Phosphatidate cytidylyltransferase 2 (CDS2)
5. CDP-DG(i-12:0/i-15:0) + Glycerol 3-phosphate => PGP(i-12:0/i-15:0) + Cytidine monophosphate; enzyme: CDP-diacylglycerol--glycerol-3-phosphate 3-phosphatidyltransferase, mitochondrial (PGS1)

References
PMID 16678169, PMID 21173190, PMID 22409430, PMID 16460752, PMID 24549054, PMID 7772607, PMID 14702039, PMID 17974005